Biosynthesis of secondary metabolites - Candidatus Ishikawaella capsulata (part 1 of 2)
KEGG pathway icp01110
Organism: Candidatus Ishikawaella capsulata (Prokaryotes > Bacteria > Enterobacteria > Ishikawella)
Projected from a reference pathway through KEGG orthologs, so not all of it need apply to this organism.
Class: Pathway map

## Histidine biosynthesis, PRPP => histidine (module M00026, complete in this genome)
Step 1: 5-Phospho-alpha-D-ribose 1-diphosphate <=> 1-(5-Phospho-D-ribosyl)-ATP. 1-(5-Phospho-D-ribosyl)-ATP + Diphosphate <=> ATP + 5-Phospho-alpha-D-ribose 1-diphosphate (R01071, EC 2.4.2.17). Catalysed by ATP phosphoribosyltransferase: hisG (ICMP_462).
Step 2: 1-(5-Phospho-D-ribosyl)-ATP <=> Phosphoribosyl-AMP. 1-(5-Phospho-D-ribosyl)-ATP + H2O <=> Phosphoribosyl-AMP + Diphosphate (R04035, EC 3.6.1.31). Catalysed by phosphoribosyl-AMP cyclohydrolase / phosphoribosyl-ATP pyrophosphohydrolase: hisI (ICMP_469).
Step 3: Phosphoribosyl-AMP <=> 5-(5-Phospho-D-ribosylaminoformimino)-1-(5-phosphoribosyl)-imidazole-4-carboxamide. Phosphoribosyl-AMP + H2O <=> 5-(5-Phospho-D-ribosylaminoformimino)-1-(5-phosphoribosyl)-imidazole-4-carboxamide (R04037, EC 3.5.4.19). Catalysed by phosphoribosyl-AMP cyclohydrolase / phosphoribosyl-ATP pyrophosphohydrolase: hisI.
Step 4: 5-(5-Phospho-D-ribosylaminoformimino)-1-(5-phosphoribosyl)-imidazole-4-carboxamide <=> N-(5'-Phospho-D-1'-ribulosylformimino)-5-amino-1-(5''-phospho-D-ribosyl)-4-imidazolecarboxamide (R04640, EC 5.3.1.16). Catalysed by phosphoribosylformimino-5-aminoimidazole carboxamide ribotide isomerase: hisA (ICMP_467).
Step 5: N-(5'-Phospho-D-1'-ribulosylformimino)-5-amino-1-(5''-phospho-D-ribosyl)-4-imidazolecarboxamide <=> D-erythro-1-(Imidazol-4-yl)glycerol 3-phosphate. N-(5'-Phospho-D-1'-ribulosylformimino)-5-amino-1-(5''-phospho-D-ribosyl)-4-imidazolecarboxamide + L-Glutamine <=> D-erythro-1-(Imidazol-4-yl)glycerol 3-phosphate + 1-(5'-Phosphoribosyl)-5-amino-4-imidazolecarboxamide + L-Glutamate (R04558, EC 4.3.2.10). Catalysed by imidazole glycerol-phosphate synthase subunit HisF: hisF (ICMP_468); imidazole glycerol-phosphate synthase subunit HisH: hisH (ICMP_466).
Step 6: D-erythro-1-(Imidazol-4-yl)glycerol 3-phosphate <=> 3-(Imidazol-4-yl)-2-oxopropyl phosphate. D-erythro-1-(Imidazol-4-yl)glycerol 3-phosphate <=> 3-(Imidazol-4-yl)-2-oxopropyl phosphate + H2O (R03457, EC 4.2.1.19). Catalysed by imidazoleglycerol-phosphate dehydratase / histidinol-phosphatase: hisB (ICMP_465).
Step 7: 3-(Imidazol-4-yl)-2-oxopropyl phosphate <=> L-Histidinol phosphate. L-Histidinol phosphate + 2-Oxoglutarate <=> 3-(Imidazol-4-yl)-2-oxopropyl phosphate + L-Glutamate (R03243, EC 2.6.1.9). Catalysed by histidinol-phosphate aminotransferase: hisC (ICMP_464).
Step 8: L-Histidinol phosphate <=> L-Histidinol. L-Histidinol phosphate + H2O <=> L-Histidinol + Orthophosphate (R03013, EC 3.1.3.15). Catalysed by imidazoleglycerol-phosphate dehydratase / histidinol-phosphatase: hisB.
Step 9: L-Histidinol <=> L-Histidinal. L-Histidinol + NAD+ <=> L-Histidinal + NADH + H+ (R03012, EC 1.1.1.23). Catalysed by histidinol dehydrogenase: hisD (ICMP_463).
Step 10: L-Histidinal <=> L-Histidine. L-Histidinal + H2O + NAD+ <=> L-Histidine + NADH + H+ (R01163, EC 1.1.1.23). Catalysed by histidinol dehydrogenase: hisD.

## Shikimate pathway, phosphoenolpyruvate + erythrose-4P => chorismate (module M00022, complete in this genome)
Step 1: Phosphoenolpyruvate + D-Erythrose 4-phosphate <=> 2-Dehydro-3-deoxy-D-arabino-heptonate 7-phosphate. Phosphoenolpyruvate + D-Erythrose 4-phosphate + H2O <=> 2-Dehydro-3-deoxy-D-arabino-heptonate 7-phosphate + Orthophosphate (R01826, EC 2.5.1.54). Catalysed by 3-deoxy-7-phosphoheptulonate synthase: aroF (ICMP_545).
Step 2: 2-Dehydro-3-deoxy-D-arabino-heptonate 7-phosphate <=> 3-Dehydroquinate. 2-Dehydro-3-deoxy-D-arabino-heptonate 7-phosphate <=> 3-Dehydroquinate + Orthophosphate (R03083, EC 4.2.3.4). Catalysed by 3-dehydroquinate synthase: aroB (ICMP_640).
Step 3: 3-Dehydroquinate <=> 3-Dehydroshikimate. 3-Dehydroquinate <=> 3-Dehydroshikimate + H2O (R03084, EC 4.2.1.10). Catalysed by 3-dehydroquinate dehydratase II: aroD (ICMP_189).
Step 4: 3-Dehydroshikimate <=> Shikimate. Shikimate + NADP+ <=> 3-Dehydroshikimate + NADPH + H+ (R02413, EC 1.1.1.25). Catalysed by shikimate dehydrogenase: aroE (ICMP_281).
Step 5: Shikimate <=> Shikimate 3-phosphate. ATP + Shikimate <=> ADP + Shikimate 3-phosphate (R02412, EC 2.7.1.71). Catalysed by shikimate kinase: aroK (ICMP_639).
Step 6: Shikimate 3-phosphate <=> 5-O-(1-Carboxyvinyl)-3-phosphoshikimate. Phosphoenolpyruvate + Shikimate 3-phosphate <=> Orthophosphate + 5-O-(1-Carboxyvinyl)-3-phosphoshikimate (R03460, EC 2.5.1.19). Catalysed by 3-phosphoshikimate 1-carboxyvinyltransferase: aroA (ICMP_380).
Step 7: 5-O-(1-Carboxyvinyl)-3-phosphoshikimate <=> Chorismate. 5-O-(1-Carboxyvinyl)-3-phosphoshikimate <=> Chorismate + Orthophosphate (R01714, EC 4.2.3.5). Catalysed by chorismate synthase: aroC (ICMP_100).

## Tryptophan biosynthesis, chorismate => tryptophan (module M00023, complete in this genome)
Step 1: Chorismate <=> Anthranilate. Chorismate + Ammonia <=> Anthranilate + Pyruvate + H2O (R00985, EC 4.1.3.27). Catalysed by anthranilate synthase component I: trpE (ICMP_091); anthranilate synthase component II: trpD_1 (ICMP_092). Alternatively: Chorismate + L-Glutamine <=> Anthranilate + Pyruvate + L-Glutamate (R00986, EC 4.1.3.27). Catalysed by anthranilate synthase component I: trpE; anthranilate synthase component II: trpD_1.
Step 2: Anthranilate <=> N-(5-Phospho-D-ribosyl)anthranilate. N-(5-Phospho-D-ribosyl)anthranilate + Diphosphate <=> Anthranilate + 5-Phospho-alpha-D-ribose 1-diphosphate (R01073, EC 2.4.2.18). Catalysed by anthranilate phosphoribosyltransferase: trpD_2 (ICMP_093).
Step 3: N-(5-Phospho-D-ribosyl)anthranilate <=> 1-(2-Carboxyphenylamino)-1-deoxy-D-ribulose 5-phosphate (R03509, EC 5.3.1.24). Catalysed by indole-3-glycerol phosphate synthase / phosphoribosylanthranilate isomerase: trpC (ICMP_094).
Step 4: 1-(2-Carboxyphenylamino)-1-deoxy-D-ribulose 5-phosphate <=> Indoleglycerol phosphate. 1-(2-Carboxyphenylamino)-1-deoxy-D-ribulose 5-phosphate <=> Indoleglycerol phosphate + CO2 + H2O (R03508, EC 4.1.1.48). Catalysed by indole-3-glycerol phosphate synthase / phosphoribosylanthranilate isomerase: trpC.
Step 5: Indoleglycerol phosphate <=> L-Tryptophan. L-Serine + Indoleglycerol phosphate <=> L-Tryptophan + D-Glyceraldehyde 3-phosphate + H2O (R02722, EC 4.2.1.20). Catalysed by tryptophan synthase alpha chain: trpA (ICMP_096); tryptophan synthase beta chain: trpB (ICMP_095).

## Threonine biosynthesis, aspartate => homoserine => threonine (module M00018, complete in this genome)
Step 1: L-Aspartate <=> 4-Phospho-L-aspartate. ATP + L-Aspartate <=> ADP + 4-Phospho-L-aspartate (R00480, EC 2.7.2.4). Catalysed by bifunctional aspartokinase / homoserine dehydrogenase 1: thrA (ICMP_307).
Step 2: 4-Phospho-L-aspartate <=> L-Aspartate 4-semialdehyde. L-Aspartate 4-semialdehyde + Orthophosphate + NADP+ <=> 4-Phospho-L-aspartate + NADPH + H+ (R02291, EC 1.2.1.11). Catalysed by aspartate-semialdehyde dehydrogenase: asd (ICMP_137).
Step 3: L-Aspartate 4-semialdehyde <=> L-Homoserine. L-Homoserine + NAD+ <=> L-Aspartate 4-semialdehyde + NADH + H+ (R01773, EC 1.1.1.3). Catalysed by bifunctional aspartokinase / homoserine dehydrogenase 1: thrA. Alternatively: L-Homoserine + NADP+ <=> L-Aspartate 4-semialdehyde + NADPH + H+ (R01775, EC 1.1.1.3). Catalysed by bifunctional aspartokinase / homoserine dehydrogenase 1: thrA.
Step 4: L-Homoserine <=> O-Phospho-L-homoserine. ATP + L-Homoserine <=> ADP + O-Phospho-L-homoserine (R01771, EC 2.7.1.39). Catalysed by homoserine kinase: thrB (ICMP_308).
Step 5: O-Phospho-L-homoserine <=> L-Threonine. O-Phospho-L-homoserine + H2O <=> L-Threonine + Orthophosphate (R01466, EC 4.2.3.1). Catalysed by threonine synthase: thrC (ICMP_309).

## Leucine biosynthesis, 2-oxoisovalerate => 2-oxoisocaproate (module M00432, complete in this genome)
Step 1: 3-Methyl-2-oxobutanoic acid + Acetyl-CoA <=> alpha-Isopropylmalate. alpha-Isopropylmalate + CoA <=> Acetyl-CoA + 3-Methyl-2-oxobutanoic acid + H2O (R01213, EC 2.3.3.13). Catalysed by 2-isopropylmalate synthase: leuA (ICMP_406).
Step 2: alpha-Isopropylmalate <=> (2R,3S)-3-Isopropylmalate. alpha-Isopropylmalate <=> 2-Isopropylmaleate + H2O (R03968, EC 4.2.1.33). Catalysed by 3-isopropylmalate/(R)-2-methylmalate dehydratase large subunit: leuC (ICMP_408); 3-isopropylmalate/(R)-2-methylmalate dehydratase small subunit: leuD (ICMP_409). Then: (2R,3S)-3-Isopropylmalate <=> 2-Isopropylmaleate + H2O (R04001, EC 4.2.1.33). Catalysed by 3-isopropylmalate/(R)-2-methylmalate dehydratase large subunit: leuC; 3-isopropylmalate/(R)-2-methylmalate dehydratase small subunit: leuD.
Step 3: (2R,3S)-3-Isopropylmalate => 4-Methyl-2-oxopentanoate. (2R,3S)-3-Isopropylmalate + NAD+ <=> (2S)-2-Isopropyl-3-oxosuccinate + NADH + H+ (R04426, EC 1.1.1.85). Catalysed by 3-isopropylmalate dehydrogenase: leuB (ICMP_407). Then: 4-Methyl-2-oxopentanoate + CO2 <=> (2S)-2-Isopropyl-3-oxosuccinate (R01652). Non-enzymatic.

## Cysteine biosynthesis, serine => cysteine (module M00021, complete in this genome)
Step 1: L-Serine <=> O-Acetyl-L-serine. L-Serine + Acetyl-CoA <=> O-Acetyl-L-serine + CoA (R00586, EC 2.3.1.30). Catalysed by serine O-acetyltransferase: cysE (ICMP_646).
Step 2: O-Acetyl-L-serine + Hydrogen sulfide <=> L-Cysteine. O-Acetyl-L-serine + Hydrogen sulfide <=> L-Cysteine + Acetate (R00897, EC 2.5.1.47). Catalysed by cysteine synthase: cysK (ICMP_112).

## Valine/isoleucine biosynthesis, pyruvate => valine / 2-oxobutanoate => isoleucine (module M00019, partly present)
Step 1: Pyruvate <=> (S)-2-Acetolactate. (S)-2-Acetolactate + CO2 <=> 2 Pyruvate (R00226, EC 2.2.1.6). Catalysed by acetolactate synthase I/II/III large subunit: ilvI (ICMP_405); acetolactate synthase I/III small subunit: ilvH (ICMP_404).
Step 2: (S)-2-Acetolactate <=> 3-Hydroxy-3-methyl-2-oxobutanoic acid (R05071, EC 1.1.1.86). Catalysed by ketol-acid reductoisomerase: ilvC (ICMP_038).
Step 3: 3-Hydroxy-3-methyl-2-oxobutanoic acid <=> (R)-2,3-Dihydroxy-3-methylbutanoate. (R)-2,3-Dihydroxy-3-methylbutanoate + NADP+ <=> 3-Hydroxy-3-methyl-2-oxobutanoic acid + NADPH + H+ (R04440, EC 1.1.1.86). Catalysed by ketol-acid reductoisomerase: ilvC.
  Alternative to steps 2-3: (S)-2-Acetolactate => (R)-2,3-Dihydroxy-3-methylbutanoate. (R)-2,3-Dihydroxy-3-methylbutanoate + NADP+ <=> (S)-2-Acetolactate + NADPH + H+ (R04439, EC 1.1.1.86). Catalysed by ketol-acid reductoisomerase: ilvC.
Step 4: (R)-2,3-Dihydroxy-3-methylbutanoate <=> 3-Methyl-2-oxobutanoic acid. (R)-2,3-Dihydroxy-3-methylbutanoate <=> 3-Methyl-2-oxobutanoic acid + H2O (R04441, EC 4.2.1.9). Catalysed by dihydroxy-acid dehydratase: ilvD (ICMP_036).
Step 5: 3-Methyl-2-oxobutanoic acid <=> L-Valine. Reaction R01214. No gene is listed for this step.
Step 6: New starting compound: 2-Oxobutanoate <=> (S)-2-Aceto-2-hydroxybutanoate. Pyruvate + 2-Oxobutanoate <=> (S)-2-Aceto-2-hydroxybutanoate + CO2 (R08648, EC 2.2.1.6). Catalysed by acetolactate synthase I/II/III large subunit: ilvI; acetolactate synthase I/III small subunit: ilvH.
Step 7: (S)-2-Aceto-2-hydroxybutanoate <=> (R)-3-Hydroxy-3-methyl-2-oxopentanoate (R05069, EC 1.1.1.86). Catalysed by ketol-acid reductoisomerase: ilvC.
Step 8: (R)-3-Hydroxy-3-methyl-2-oxopentanoate <=> (R)-2,3-Dihydroxy-3-methylpentanoate. (R)-2,3-Dihydroxy-3-methylpentanoate + NADP+ <=> (R)-3-Hydroxy-3-methyl-2-oxopentanoate + NADPH + H+ (R05068, EC 1.1.1.86). Catalysed by ketol-acid reductoisomerase: ilvC.
Step 9: (R)-2,3-Dihydroxy-3-methylpentanoate <=> (S)-3-Methyl-2-oxopentanoic acid. (R)-2,3-Dihydroxy-3-methylpentanoate <=> (S)-3-Methyl-2-oxopentanoic acid + H2O (R05070, EC 4.2.1.9). Catalysed by dihydroxy-acid dehydratase: ilvD.
Step 10: (S)-3-Methyl-2-oxopentanoic acid <=> L-Isoleucine. Reaction R02199. No gene is listed for this step.

## Lysine biosynthesis, DAP aminotransferase pathway, aspartate => lysine (module M00527, partly present)
Step 1: L-Aspartate <=> 4-Phospho-L-aspartate. Reaction R00480 (thrA), as in step 1 of module M00018.
Step 2: 4-Phospho-L-aspartate <=> L-Aspartate 4-semialdehyde. Reaction R02291 (asd), as in step 2 of module M00018.
Step 3: L-Aspartate 4-semialdehyde <=> (2S,4S)-4-Hydroxy-2,3,4,5-tetrahydrodipicolinate. L-Aspartate 4-semialdehyde + Pyruvate <=> (2S,4S)-4-Hydroxy-2,3,4,5-tetrahydrodipicolinate + H2O (R10147, EC 4.3.3.7). Catalysed by 4-hydroxy-tetrahydrodipicolinate synthase: dapA (ICMP_079).
Step 4: (2S,4S)-4-Hydroxy-2,3,4,5-tetrahydrodipicolinate <=> 2,3,4,5-Tetrahydrodipicolinate. 2,3,4,5-Tetrahydrodipicolinate + NAD+ + H2O <=> (2S,4S)-4-Hydroxy-2,3,4,5-tetrahydrodipicolinate + NADH + H+ (R04198, EC 1.17.1.8). Catalysed by 4-hydroxy-tetrahydrodipicolinate reductase: dapB (ICMP_317). Alternatively: 2,3,4,5-Tetrahydrodipicolinate + NADP+ + H2O <=> (2S,4S)-4-Hydroxy-2,3,4,5-tetrahydrodipicolinate + NADPH + H+ (R04199, EC 1.17.1.8). Catalysed by 4-hydroxy-tetrahydrodipicolinate reductase: dapB.
Step 5: 2,3,4,5-Tetrahydrodipicolinate <=> LL-2,6-Diaminoheptanedioate. Reaction R07613. No gene is listed for this step.
Step 6: LL-2,6-Diaminoheptanedioate <=> meso-2,6-Diaminoheptanedioate (R02735, EC 5.1.1.7). Catalysed by diaminopimelate epimerase: dapF (ICMP_630).
Step 7: meso-2,6-Diaminoheptanedioate <=> L-Lysine. meso-2,6-Diaminoheptanedioate <=> L-Lysine + CO2 (R00451, EC 4.1.1.20). Catalysed by diaminopimelate decarboxylase: lysA (ICMP_149).

## Riboflavin biosynthesis, plants and bacteria, GTP => riboflavin/FMN/FAD (module M00125, partly present)
Step 1: GTP <=> 2,5-Diamino-6-(5-phospho-D-ribosylamino)pyrimidin-4(3H)-one. GTP + 4 H2O <=> Formate + 2,5-Diamino-6-(5-phospho-D-ribosylamino)pyrimidin-4(3H)-one + 2 Orthophosphate (R00425, EC 3.5.4.25). Catalysed by GTP cyclohydrolase II: ribA (ICMP_087).
Step 2: 2,5-Diamino-6-(5-phospho-D-ribosylamino)pyrimidin-4(3H)-one <=> 5-Amino-6-(5'-phosphoribosylamino)uracil. 2,5-Diamino-6-(5-phospho-D-ribosylamino)pyrimidin-4(3H)-one + H2O <=> 5-Amino-6-(5'-phosphoribosylamino)uracil + Ammonia (R03459, EC 3.5.4.26). Catalysed by diaminohydroxyphosphoribosylaminopyrimidine deaminase / 5-amino-6-(5-phosphoribosylamino)uracil reductase: ribD (ICMP_238).
Step 3: 5-Amino-6-(5'-phosphoribosylamino)uracil <=> 5-Amino-6-(5'-phospho-D-ribitylamino)uracil. 5-Amino-6-(5'-phospho-D-ribitylamino)uracil + NADP+ <=> 5-Amino-6-(5'-phosphoribosylamino)uracil + NADPH + H+ (R03458, EC 1.1.1.193). Catalysed by diaminohydroxyphosphoribosylaminopyrimidine deaminase / 5-amino-6-(5-phosphoribosylamino)uracil reductase: ribD.
Step 4: 5-Amino-6-(5'-phospho-D-ribitylamino)uracil <=> 5-Amino-6-(1-D-ribitylamino)uracil. Reaction R07280. No gene is listed for this step.
Step 5: New starting compound: D-Ribulose 5-phosphate <=> L-3,4-Dihydroxybutan-2-one 4-phosphate. D-Ribulose 5-phosphate <=> L-3,4-Dihydroxybutan-2-one 4-phosphate + Formate (R07281, EC 4.1.99.12). Catalysed by 3,4-dihydroxy 2-butanone 4-phosphate synthase: ribB (ICMP_570).
Step 6: 5-Amino-6-(1-D-ribitylamino)uracil + L-3,4-Dihydroxybutan-2-one 4-phosphate <=> 6,7-Dimethyl-8-(D-ribityl)lumazine. 5-Amino-6-(1-D-ribitylamino)uracil + L-3,4-Dihydroxybutan-2-one 4-phosphate <=> 6,7-Dimethyl-8-(D-ribityl)lumazine + 2 H2O + Orthophosphate (R04457, EC 2.5.1.78). Catalysed by 6,7-dimethyl-8-ribityllumazine synthase: ribE (ICMP_239).
Step 7: 6,7-Dimethyl-8-(D-ribityl)lumazine <=> Riboflavin. 2 6,7-Dimethyl-8-(D-ribityl)lumazine <=> Riboflavin + 5-Amino-6-(1-D-ribitylamino)uracil (R00066, EC 2.5.1.9). Catalysed by riboflavin synthase: ribC (ICMP_440).
Step 8: Riboflavin <=> FMN. Reaction R00549. No gene is listed for this step.
Step 9: FMN <=> FAD. Reaction R00161. No gene is listed for this step.

## Siroheme biosynthesis, glutamyl-tRNA => siroheme (module M00846, partly present)
Step 1: L-Glutamyl-tRNA(Glu) <=> (S)-4-Amino-5-oxopentanoate. Reaction R04109. No gene is listed for this step.
Step 2: (S)-4-Amino-5-oxopentanoate <=> 5-Aminolevulinate. Reaction R02272. No gene is listed for this step.
Step 3: 5-Aminolevulinate <=> Porphobilinogen. Reaction R00036. No gene is listed for this step.
Step 4: Porphobilinogen <=> Hydroxymethylbilane. 4 Porphobilinogen + H2O <=> Hydroxymethylbilane + 4 Ammonia (R00084, EC 2.5.1.61). Catalysed by hydroxymethylbilane synthase: hemC (ICMP_631).
Step 5: Hydroxymethylbilane <=> Uroporphyrinogen III. Hydroxymethylbilane <=> Uroporphyrinogen III + H2O (R03165, EC 4.2.1.75). Catalysed by uroporphyrinogen-III synthase: hemD (ICMP_632).
Step 6: Uroporphyrinogen III <=> Precorrin 2. 2 S-Adenosyl-L-methionine + Uroporphyrinogen III <=> 2 S-Adenosyl-L-homocysteine + Precorrin 2 (R03194, EC 2.1.1.107). Catalysed by uroporphyrin-III C-methyltransferase / precorrin-2 dehydrogenase / sirohydrochlorin ferrochelatase: cysG (ICMP_126).
Step 7: Precorrin 2 <=> Sirohydrochlorin. Precorrin 2 + NAD+ <=> Sirohydrochlorin + NADH + H+ (R03947, EC 1.3.1.76). Catalysed by uroporphyrin-III C-methyltransferase / precorrin-2 dehydrogenase / sirohydrochlorin ferrochelatase: cysG.
Step 8: Sirohydrochlorin <=> Siroheme. Siroheme + 2 H+ <=> Fe2+ + Sirohydrochlorin (R02864, EC 4.99.1.4). Catalysed by uroporphyrin-III C-methyltransferase / precorrin-2 dehydrogenase / sirohydrochlorin ferrochelatase: cysG.

## Glyoxylate cycle (module M00012, partly present)
Step 1: Acetyl-CoA + Oxaloacetate <=> Citrate. Citrate + CoA <=> Acetyl-CoA + H2O + Oxaloacetate (R00351, EC 2.3.3.1). Catalysed by citrate synthase: gltA (ICMP_490).
Step 2: Citrate <=> cis-Aconitate. Citrate <=> cis-Aconitate + H2O (R01325, EC 4.2.1.3). Catalysed by aconitate hydratase A / 2-methylisocitrate dehydratase: acnA (ICMP_088).
Step 3: cis-Aconitate <=> Isocitrate. Isocitrate <=> cis-Aconitate + H2O (R01900, EC 4.2.1.3). Catalysed by aconitate hydratase A / 2-methylisocitrate dehydratase: acnA.
Step 4: Isocitrate <=> Glyoxylate. Reaction R00479. No gene is listed for this step.
Step 5: Acetyl-CoA + Glyoxylate => (S)-Malate. Reaction R00472 or R00473 then R10612. No gene is listed for this step.
Step 6: (S)-Malate <=> Oxaloacetate. (S)-Malate + NAD+ <=> Oxaloacetate + NADH + H+ (R00342, EC 1.1.1.37). Catalysed by malate dehydrogenase: mdh (ICMP_184).

## Ornithine-ammonia cycle (module M00978, partly present)
Step 1: Ammonia <=> L-Glutamine. Reaction R00253. No gene is listed for this step.
Step 2: L-Glutamine <=> Carbamoyl phosphate. 2 ATP + L-Glutamine + HCO3- + H2O <=> 2 ADP + Orthophosphate + L-Glutamate + Carbamoyl phosphate (R00575, EC 6.3.5.5). Catalysed by carbamoyl-phosphate synthase large subunit: carB (ICMP_319); carbamoyl-phosphate synthase small subunit: carA (ICMP_318).
Step 3: Carbamoyl phosphate <=> L-Citrulline. Carbamoyl phosphate + L-Ornithine <=> Orthophosphate + L-Citrulline (R01398, EC 2.1.3.3). Catalysed by ornithine carbamoyltransferase: argI (ICMP_300).
Step 4: L-Citrulline <=> N-(L-Arginino)succinate. ATP + L-Citrulline + L-Aspartate <=> AMP + Diphosphate + N-(L-Arginino)succinate (R01954, EC 6.3.4.5). Catalysed by argininosuccinate synthase: argG (ICMP_027).
Step 5: N-(L-Arginino)succinate <=> L-Arginine. N-(L-Arginino)succinate <=> Fumarate + L-Arginine (R01086, EC 4.3.2.1). Catalysed by argininosuccinate lyase: argH (ICMP_028).
Step 6: L-Arginine <=> CO2 + Ammonia. Reaction R13308. No gene is listed for this step.

## Phenylalanine biosynthesis, chorismate => phenylpyruvate => phenylalanine (module M00024, partly present)
Step 1: Chorismate <=> Prephenate (R01715, EC 5.4.99.5). Catalysed by chorismate mutase / prephenate dehydratase: pheA (ICMP_543); chorismate mutase / prephenate dehydrogenase: tyrA (ICMP_544).
Step 2: Prephenate <=> Phenylpyruvate. Prephenate <=> Phenylpyruvate + H2O + CO2 (R01373, EC 4.2.1.51). Catalysed by chorismate mutase / prephenate dehydratase: pheA.
Step 3: Phenylpyruvate <=> L-Phenylalanine. L-Phenylalanine + 2-Oxoglutarate <=> Phenylpyruvate + L-Glutamate (R00694, EC 2.6.1.1, 2.6.1.9). Catalysed by aspartate aminotransferase: aspC (ICMP_593); histidinol-phosphate aminotransferase: hisC.
